MG1363_20190628_active_subnetwork (SystemsBioinformatics/ecmtool): Alanine metabolism
Organism: Lactococcus cremoris subsp. cremoris MG1363
3 reactions and 3 genes.

1. alanine racemase (ALAR), EC 5.1.1.1
   L_Alanine <-> D_Alanine  (cytosol)
   Genes: alr
   Rhea 20249, 20250; KEGG R00401; MetaNetX MNXR95693

2. Alanyl tRNA synthetase (ALATRS_1)
   L_Alanine + tRNA Ala + ATP -> Diphosphate + L Alanyl tRNA Ala + H + AMP  (cytosol)
   Genes: alaS

3. L alanine transaminase (ALATA_L), EC 2.6.1.2
   2_Oxoglutarate + L_Alanine <-> L_Glutamate + Pyruvate  (cytosol)
   Genes: aspC
   Rhea 19453, 19454; KEGG R00258; MetaNetX MNXR95698